One subsystem of Path2Models BMID000000140761, a genome-scale metabolic model of Prochlorococcus marinus (strain MIT 9303): 8 reactions and 7 genes.
The model assigns no subsystems; reactions are grouped by the KEGG pathway of their KEGG reaction, so a group may be only a fragment of its pathway. Arrows are two-way because the pipeline did not curate directions.

1. R07765, EC 1.3.1.93
   H(+) + NADH(2-) + (2E)-Octadecenoyl-[acp] <-> Octadecanoyl-[acyl-carrier protein] + NAD(+)  (intracellular)
   Genes: P9303_25131

2. Acyl-[acyl-carrier-protein],hydrogen-donor:oxygen oxidoreductase, EC 1.14.19.2
   Oleoyl-[acyl-carrier protein] + 2 H2O + an oxidized electron acceptor <-> Octadecanoyl-[acyl-carrier protein] + AH2 + dioxygen  (intracellular)
   Genes: P9303_28931 or P9303_28951

3. steroyl-CoA,hydrogen-donor:oxygen oxidoreductase, EC 1.14.19.1
   2 H(+) + 2 ferrocytochrome b5 + stearoyl-CoA(4-) + dioxygen <-> 2 ferricytochrome b5 + 2 H2O + oleoyl-CoA(4-)  (intracellular)
   Genes: P9303_28931 or P9303_28951

4. R07764, EC 4.2.1.134
   H2O + (2E)-Octadecenoyl-[acp] <-> 3-Hydroxyoctadecanoyl-[acp]  (intracellular)
   Genes: P9303_05511

5. R07763, EC 1.1.1.100
   H(+) + 3-Oxostearoyl-[acp] + NADPH <-> 3-Hydroxyoctadecanoyl-[acp] + NADP(+)  (intracellular)
   Genes: P9303_06521

6. R07759, EC 1.1.1.-, 1.1.1.211, 1.1.1.330
   H(+) + 3-oxooctadecanoyl-CoA(4-) + NADPH <-> 3-hydroxyoctadecanoyl-CoA(4-) + NADP(+)  (intracellular)
   Genes: P9303_06521

7. R07762, EC 2.3.1.179, 2.3.1.199, 2.3.1.41
   CO(2) + 3-Oxostearoyl-[acp] + holo-[acyl-carrier protein] <-> carboxyacetyl-[acyl-carrier protein] + palmitoyl-[acyl-carrier protein]  (intracellular)
   Genes: P9303_26071

8. Palmitoyl-CoA hydrolase, EC 3.1.2.2, 3.1.2.22
   H2O + palmitoyl-CoA <-> H(+) + palmitate + CoA  (intracellular)
   Genes: P9303_21391

Genes: P9303_25131, P9303_05511, P9303_26071, P9303_06521, P9303_28931, P9303_28951, P9303_21391

Subsystem: Biosynthesis of unsaturated fatty acids